iSynCJ816 (SBRG/bigg_models_data): Tyrosine, Tryptophan, and Phenylalanine Metabolism
Organism: Synechocystis sp. PCC 6803
17 reactions and 18 genes.
The model file names no subsystems; reactions are grouped by the subsystem or pathway that their identifiers have in BiGG, VMH, KEGG or MetaCyc, so a group may be only a fragment of its pathway.

- 2-Oxoglutarate + L-Phenylalanine <-> L-Glutamate + Phenylpyruvate in the cytosol. phenylalanine transaminase (EC 2.6.1.1, 2.6.1.5, 2.6.1.57), encoded by sll0402 or sll1958 or slr0036.
- 2-Oxoglutarate + L-Tyrosine <-> 3-(4-Hydroxyphenyl)pyruvate + L-Glutamate in the cytosol. tyrosine transaminase (EC 2.6.1.1, 2.6.1.5, 2.6.1.57), encoded by sll0402 or sll1958 or slr0036.
- D-Erythrose 4-phosphate + H2O + Phosphoenolpyruvate -> 2-Dehydro-3-deoxy-D-arabino-heptonate 7-phosphate + Orthophosphate in the cytosol. 3-deoxy-D-arabino-heptulosonate 7-phosphate synthetase (EC 2.5.1.54), encoded by sll0934.
- 2-Dehydro-3-deoxy-D-arabino-heptonate 7-phosphate -> 3-Dehydroquinate + Orthophosphate in the cytosol. 3-dehydroquinate synthase (EC 4.2.3.4), encoded by slr2130.
- 3-Dehydroquinate -> 3-Dehydroshikimate + H2O in the cytosol. 3-dehydroquinate dehydratase, irreversible (EC 4.2.1.10), encoded by sll1112.
- ATP + Shikimate -> ADP + H+ + Shikimate 3-phosphate in the cytosol. shikimate kinase (EC 2.7.1.71), encoded by sll1669.
- 5-O-(1-Carboxyvinyl)-3-phosphoshikimate -> Chorismate + Orthophosphate in the cytosol. chorismate synthase (EC 4.2.3.5), encoded by sll1747.
- Chorismate + L-Glutamine -> Anthranilate + L-Glutamate + H+ + Pyruvate in the cytosol. anthranilate synthase (EC 4.1.3.27), encoded by slr0055 and slr0738.
- Anthranilate + 5-Phospho-alpha-D-ribose 1-diphosphate -> Diphosphate + N-(5-Phospho-D-ribosyl)anthranilate in the cytosol. anthranilate phosphoribosyltransferase (EC 2.4.2.18), encoded by slr1867.
- N-(5-Phospho-D-ribosyl)anthranilate -> 1-(2-Carboxyphenylamino)-1-deoxy-D-ribulose 5-phosphate in the cytosol. phosphoribosylanthranilate isomerase (irreversible) (EC 5.3.1.24), encoded by sll0356.
- 1-(2-Carboxyphenylamino)-1-deoxy-D-ribulose 5-phosphate + H+ -> Indoleglycerol phosphate + CO2 + H2O in the cytosol. indole-3-glycerol-phosphate synthase (EC 4.1.1.48), encoded by slr0546.
- Indoleglycerol phosphate -> D-Glyceraldehyde 3-phosphate + Indole in the cytosol. tryptophan synthase (EC 4.1.2.8, 4.2.1.20), encoded by slr0543 and slr0966.
- Indole + L-Serine <-> H2O + L-Tryptophan in the cytosol. tryptophan synthase (EC 4.2.1.122, 4.2.1.20), encoded by slr0543 and slr0966.
- H+ + Prephenate -> CO2 + H2O + Phenylpyruvate in the cytosol. prephenate dehydratase (EC 4.2.1.51, 4.2.1.91), encoded by sll1662.
- NAD+ + Prephenate -> 3-(4-Hydroxyphenyl)pyruvate + CO2 + NADH in the cytosol. prephenate dehydrogenase (EC 1.3.1.12), encoded by slr2081.
- H2O + 2-Phenylacetamide -> H+ + Ammonia + Phenyl acetate in the cytosol. amidase (EC 3.5.1.11, 3.5.1.4), encoded by sll0828.
- H2O + (Indol-3-yl)acetamide -> H+ + Indole-3-acetate + Ammonia in the cytosol. amidase (EC 3.5.1.4), encoded by sll0828.